SRR9206389.asm1 (Gibbons-Lab/2021_microbiome_course_data): genome-scale metabolic model of an organism or community that the file does not name
File SRR9206389.asm1.xml.gz in the GitHub repository Gibbons-Lab/2021_microbiome_course_data.
Description: This model was built with CarveMe version 1.5.1

The model has 2548 reactions, 1573 metabolites and 737 genes. Metabolites by compartment: cytosol 1042, periplasm 284, extracellular space 247.
The model file names no subsystems; reactions are grouped by the subsystem or pathway that their identifiers have in BiGG, VMH, KEGG or MetaCyc, so a group may be only a fragment of its pathway.

Subsystems (reactions, genes):
- Exchange and demand reactions: 242, 0
- Transport, Inner Membrane: 212, 79
- Transport: 138, 87
- Alternate Carbon Metabolism: 133, 107
- Nucleotide Salvage Pathway: 128, 66
- Cofactor and Prosthetic Group Biosynthesis: 128, 111
- Glycerophospholipid metabolism: 104, 13
- PHAs Metabolism: 95, 4
- Transport, Outer Membrane Porin: 90, 4
- Inorganic Ion Transport and Metabolism: 62, 53
- Reactions with no subsystem: 47, 34
- Cell Envelope Biosynthesis: 44, 29
- Transport, Outer Membrane: 41, 9
- Transport, extracellular: 39, 29
- Nucleotide Metabolism: 39, 16
- Murein Recycling: 34, 18
- Amino Acid Metabolism: 32, 23
- Membrane Lipid Metabolism: 29, 14
- Fatty Acid Metabolism: 29, 11
- Glycolysis / Gluconeogenesis: 29, 44
- Arginine and proline metabolism: 28, 19
- Purine and Pyrimidine Biosynthesis: 28, 32
- Oxidative Phosphorylation: 27, 38
- Methionine Metabolism: 26, 19
- Cofactor and Prosthetic Group Metabolism: 23, 26
- Valine, leucine, and isoleucine metabolism: 21, 21
- Tyrosine, Tryptophan, and Phenylalanine Metabolism: 20, 24
- Pyrimidine metabolism: 20, 8
- Pyruvate metabolism: 18, 26
- Histidine metabolism: 18, 16
- Butanoate metabolism: 17, 16
- Amino acids and related molecules: 17, 13
- Folate Metabolism: 17, 19
- Transport, solvent extrusion: 17, 8
- Threonine and Lysine Metabolism: 17, 22
- Cysteine Metabolism: 16, 25
- Citric Acid Cycle: 16, 21
- Pentose phosphate pathway: 15, 17
- Murein Biosynthesis: 13, 10
- Nitrogen metabolism: 13, 9
- Glycine and Serine Metabolism: 13, 18
- Xenobiotic tolerance: 11, 3
- Lipid Metabolism: 10, 5
- Purine metabolism: 10, 7
- ATP-driven transport: 10, 6
- Lipids: 9, 7
- Alanine and Aspartate Metabolism: 9, 13
- Valine, leucine and isoleucine degradation: 9, 10
- Energy Production and Conversion: 8, 7
- Iron uptake and metabolism: 8, 2
- Polyprenyl Metabolism: 8, 4
- Glutamate metabolism: 8, 13
- Metabolite Repair: 8, 2
- Central Metabolism: 7, 7
- Nucleotides and nucleic acids: 7, 4
- Transport, ABC system: 7, 6
- Alternate Carbon, Levulinate Metabolism: 7, 2
- Fructose and mannose metabolism: 7, 8
- Methylglyoxal Metabolism: 7, 10
- Vitamins and Cofactor Biosynthesis: 7, 5
- Nucleotides: 7, 6
- Lysine metabolism: 7, 3
- Fatty acid activation: 7, 6
- Mannan Metabolism: 7, 1
- Carbohydrate Metabolism: 6, 3
- Lysine biosynthesis: 6, 5
- Secondary transporters: 6, 7
- Fatty Acid Degradation: 6, 8
- Selenoamino acid metabolism: 6, 6
- Glycine, serine and threonine metabolism: 6, 10
- Carbohydrates and related molecules: 6, 5
- Alternate Carbon and Nitrogen source, Amines and Polyamines Metabolism: 6, 1
- Folate biosynthesis: 6, 4
- NAD Metabolism: 6, 7
- Propanoate metabolism: 5, 5
- Transport of unknown mechanism: 5, 0
- TCA cycle: 5, 9
- Redox Metabolism: 5, 5
- Starch and sucrose metabolism: 5, 6
- 4 hydroxyphenylacetate catabolism: 5, 1
- Galactose metabolism: 5, 4
- Glyoxylate Metabolism: 5, 3
- Aromatic Compounds Degradation, B Ketoadipate pathway: 4, 0
- Sulfur metabolism: 4, 3
- Alginate biosynthesis: 4, 2
- Aromatic Compound degradation: 4, 4
- Heavy Metal Tolerance: 4, 2
- Glyoxylate and dicarboxylate metabolism: 4, 6
- Sterol Biosynthesis: 4, 1
- Fatty acid synthesis: 4, 7
- Xylan Metabolism: 4, 2
- Anaplerotic Reactions: 4, 4
- Riboflavin metabolism: 3, 4
- Other Amino Acid Metabolism: 3, 3
- Phenylalanine, tyrosine and tryptophan biosynthesis: 3, 4
- Nicotinate and nicotinamide metabolism: 3, 2
- Membrane bioenergetics: 3, 4
- One carbon pool by folate: 3, 4
- Pyrimidine catabolism: 3, 3
- Terpenoid backbone biosynthesis: 3, 3
- Stickland Reaction: 3, 2
- Inositol phosphate metabolism: 3, 3
- Vitamin B6 metabolism: 3, 2
- Pantothenate and CoA biosynthesis: 2, 2
- Ubiquinone and other terpenoid-quinone biosynthesis: 2, 2
- Benzoate degradation: 2, 1
- aminophosphonate metabolism: 2, 3
- Phosphonate and phosphinate metabolism: 2, 2
- Thiamine metabolism: 2, 2
- Coenzymes and prosthetic groups: 2, 2
- Purine metabolism (De novo): 2, 2
- beta-Alanine metabolism: 2, 2
- ROS Detoxification: 2, 2
- Oxidoreduction of electron transfer metabolites: 2, 1
- Glucan Metabolism: 2, 3
- Glutathione metabolism: 2, 3
- Nitrite metabolism: 2, 2
- Tyrosine metabolism: 2, 1
- Channel-type facilitator: 2, 5
- Respiratory chain: 2, 7
- Cell Wall/Membrane/Envelope Metabolism: 2, 2
- Biomass and maintenance functions: 2, 2
- Gluconeogenesis: 2, 1
- Inorganic polyphosphates metabolism: 2, 1
- Aminosugar metabolism: 2, 8
- 1 2 Propanediol Catabolism: 1, 0
- Alternate Carbon: 1, 1
- Urea cycle and metabolism of amino groups: 1, 0
- Amino acid metabolism: Valine, Leucine and Isoleucine biosynthesis: 1, 2
- Alternate Carbon, Butanediol Metabolism: 1, 2
- Vitamins & Cofactor Biosynthesis: 1, 0
- Amino acid metabolism: Cysteine and Methionine metabolism: 1, 1
- IMP Biosynthesis: 1, 2
- Glycerolipid metabolism: 1, 5
- Ubiquinone Biosynthesis: 1, 1
- Pentose and glucuronate interconversions: 1, 2
- ARG transport: 1, 1
- Alanine, aspartate and glutamate metabolism: 1, 1
- Cell Envelope Biosynthesis, Cellulose Metabolism: 1, 1
- Alternate Carbon and Nitrogen source, Nucleotide Metabolism: 1, 0
- Other function: 1, 1
- Alternate Carbon and Nitrogen source, D Amino acids Metabolism: 1, 0
- Pyrimidine Biosynthesis: 1, 1
- Alternate Carbon, Ascorbate and Aldarate Metabolism: 1, 1
- Methionine Salvage: 1, 0
- Energy Metabolism: 1, 2
- Cholesterol metabolism: 1, 3
- Lysine degradation: 1, 0
- Vitamin B12 and protoheme metabolism: 1, 1
- Putative Transporters: 1, 1
- Photorespiration/Glyoxylate Degredation: 1, 1
- Calvin cycle/Pentose phosphate pathway: 1, 1
- Teichoic acid biosynthesis: 1, 1
- Sulfite metabolism: 1, 0
- Citrate cycle (TCA cycle): 1, 1
- Fatty acid elongation: 1, 5
- Laminarine Metabolism: 1, 2
- Membrane Metabolism: 1, 3
- Photosynthesis: 1, 1
- Cofactor and Prosthetic Group Biosynthesis, Terpenoid backbone biosynthesis: 1, 1
- Cofactor biosynthesis: Folate biosynthesis: 1, 2
- Other: 1, 0
- NO3 transport: 1, 0
- Aromatic Acid Breakdown: 1, 1
- Porphyrin and chlorophyll metabolism: 1, 1
- Phenylalanine metabolism: 1, 0
- Aromatic Compounds Degradation, Phenylacetyl CoA Catabolom: 1, 0
- CoA Biosynthesis: 1, 1
- Translation: 1, 2
- Pyridoxine Metabolism: 1, 1
- Raffinose Metabolism: 1, 1
- Alternate Carbon source: 1, 1
- Glycogen and sucrose metabolism: 1, 1
- FUM transport: 1, 1
- Thiamin Biosynthesis: 1, 1
- Tryptophan metabolism: 1, 2

Biomass reaction Biomass reaction: 0.000223 10-Formyltetrahydrofolate + 0.513689 L-Alanine + 0.000223 S-Adenosyl-L-methionine + 0.295792 L-Arginine + 0.241055 L-Asparagine + 0.241055 L-Aspartate + 54.1248 ATP + 0.005205 Calcium + 0.005205 Chloride + 0.000576 Coenzyme A + 0.0001 Co2+ + 0.133508 CTP + 0.000709 Copper + 0.09158 L-Cysteine + 0.026166 DATP + 0.027017 DCTP + 0.027017 DGTP + 0.026166 DTTP + 0.000223 Flavin adenine dinucleotide oxidized + 0.006715 Fe2+ + 0.007808 Iron (Fe3+) + 0.26316 L-Glutamine + 0.26316 L-Glutamate + 0.612638 Glycine + 0.215096 GTP + 48.6015 H2O + 0.094738 L-Histidine + 0.290529 L-Isoleucine + 0.195193 Potassium + 0.450531 L-Leucine + 0.343161 L-Lysine + 0.153686 L-Methionine + 0.008675 Magnesium + 0.000223 5,10-Methylenetetrahydrofolate + 0.000691 Manganese + 0.0001 Menaquinol 8 + 0.001831 Nicotinamide adenine dinucleotide + 0.000447 Nicotinamide adenine dinucleotide phosphate + 0.185265 L-Phenylalanine + 0.221055 L-Proline + 0.000223 Pyridoxal 5'-phosphate + 0.000223 Riboflavin C17H20N4O6 + 0.215792 L-Serine + 0.004338 Sulfate + 0.000223 5,6,7,8-Tetrahydrofolate + 0.000223 Thiamine diphosphate + 0.253687 L-Threonine + 0.056843 L-Tryptophan + 0.137896 L-Tyrosine + 0.1 Undecaprenyl-diphospho-N-acetylmuramoyl-(N-acetylglucosamine)-L-ala-D-glu-meso-2,6-diaminopimeloyl-D-ala-D-ala + 0.144104 UTP + 0.423162 L-Valine + 0.000341 Zinc => 53.95 ADP + 53.95 H+ + 53.9457 Phosphate + 0.773903 Diphosphate